Methionine and cysteine metabolism in Helicobacter pylori Hp H 18
Subsystem of AGORA2 Helicobacter pylori Hp H 18, a genome-scale metabolic model of Helicobacter pylori Hp H 18, version 2.01. It holds 14 reactions and 15 genes.
Reactions are grouped by the subsystem they have in other AGORA2 strains.

1. 3-Mercaptopyruvate Sulfurtransferase (MCPST), EC 2.8.1.2
   hydrogen cyanide + 3-mercaptopyruvate → proton + Pyruvate + thiocyanate  (cytoplasm)
   Genes: WP_000376800.1 or WP_001155611.1 or AYS30_RS00195

2. L-methionine-S-oxide reductase, reversible (METSOXR1r), EC 1.8.4.13, 1.8.4.14
   L-Methionine Sulfoxide + Reduced thioredoxin ⇌ Water + L-methionine + Oxidized thioredoxin  (cytoplasm)
   Genes: AYS30_RS01640

3. Methionine Adenosyltransferase (METAT), EC 2.5.1.6
   ATP + Water + L-methionine → S-Adenosyl-L-methionine + hydrogenphosphate + Diphosphate  (cytoplasm)
   Genes: AYS30_RS01500

4. S-adenosyl-L-methionine:S-adenosyl-L-methionine 3-amino-3-carboxypropyltransferase (AMTH3A3CPT)
   3 S-Adenosyl-L-methionine ⇌ 3 5-Methylthioadenosine + 4 proton + Nicotianamine  (cytoplasm)
   Genes: WP_001892018.1

5. cysteine synthase (Thiosulfate) (CYSS3r), EC 2.5.1.47
   O-Acetyl-L-serine + Reduced thioredoxin + thiosulfate(2-) ⇌ Acetate + L-cysteine + proton + Sulfite + Oxidized thioredoxin  (cytoplasm)
   Genes: WP_001892018.1

6. Cysteine Desulfhydrase (CYSDS), EC 4.4.1.1
   L-cysteine + Water → Hydrogen sulfide + Ammonium + Pyruvate  (cytoplasm)
   Genes: AYS30_RS01075 or WP_001242877.1

7. cysteine synthase (CYSS), EC 2.5.1.47
   O-Acetyl-L-serine + Hydrogen sulfide → Acetate + L-cysteine + proton  (cytoplasm)
   Genes: WP_001892018.1

8. 3-Mercaptopyruvate:Cyanide Sulfurtransferase (HMR_6515), EC 2.8.1.2
   3-mercaptopyruvate + Sulfite → Pyruvate + thiosulfate(2-)  (cytoplasm)
   Genes: AYS30_RS00195 or WP_000376800.1 or WP_001155611.1

9. S-ribosylhomocysteine cleavage enzyme (RHCCE), EC 4.4.1.21
   S-Ribosyl-L-homocysteine → 4,5-dihydroxy-2,3-pentanedione + L-homocysteine  (cytoplasm)
   Genes: AYS30_RS01070

10. Cystathionine Beta-Synthase (CYSTS), EC 4.2.1.22
   L-homocysteine + L-serine → L-cystathionine + Water  (cytoplasm)
   Genes: AYS30_RS01080 or AYS30_RS01080

11. Cystathionine G-Lyase (CYSTGL), EC 4.4.1.1
   L-cystathionine + Water → 2-Oxobutanoate + L-cysteine + Ammonium  (cytoplasm)
   Genes: AYS30_RS01075

12. cystathionine b-lyase (CYSTL), EC 4.4.1.8
   L-cystathionine + Water → L-homocysteine + Ammonium + Pyruvate  (cytoplasm)
   Genes: WP_001242877.1

13. Serine acetyltransferase (EC 2.3.1.30) (SERATi)
   Acetyl-CoA + L-serine → O-Acetyl-L-serine + Coenzyme A  (cytoplasm)
   Genes: AYS30_RS06940 or AYS30_RS06645 or WP_000886346.1_A or WP_000886346.1_B

14. L-Serine Ammonia-Lyase Ec:4.3.1.17 (r0060)
   L-serine → Ammonium + Pyruvate  (cytoplasm)
   Genes: AYS30_RS01195 and AYS30_RS01195